Arginine and Ornithine Degradation in Bacillus anthracis str. Ames
Subsystem of Bacillus_anthracis_str._Ames_SEED_model (yw595/SEED), a genome-scale metabolic model of Bacillus anthracis str. Ames. It holds 4 reactions and 4 genes.

1. L-1-Pyrroline-5-carboxylate:NAD+ oxidoreductase (rxn00503), EC 1.5.1.12
   2 H2O + NAD + 1-Pyrroline-5-carboxylate <=> NADH + L-Glutamate + H+  (cytosol)
   Genes: peg.286

2. L-Ornithine:2-oxo-acid aminotransferase (rxn00467), EC 2.6.1.13
   2-Oxoglutarate + Ornithine <=> L-Glutamate + L-Glutamate5-semialdehyde  (cytosol)
   Genes: peg.1064

3. L-Arginine amidinohydrolase (rxn00394), EC 3.5.3.1
   H2O + L-Arginine <=> Ornithine + Urea  (cytosol)
   Genes: peg.148

4. L-Ornithine ammonia-lyase(cyclizing) (rxn00471), EC 4.3.1.12
   Ornithine => NH3 + H+ + L-Proline  (cytosol)
   Genes: peg.841

Genes: peg.286, peg.1064, peg.148, peg.841